TBhypo9906 (celawson87/reverseEcology): Pentose phosphate pathway
Organism: an organism or community that the file does not name
3 reactions and 3 genes.
The model file names no subsystems; reactions are grouped by the subsystem or pathway that their identifiers have in BiGG, VMH, KEGG or MetaCyc, so a group may be only a fragment of its pathway.

reaction | equation | compartment | EC | gene rule | PMID
rxn01200_c: Sedoheptulose-7-phosphate:D-glyceraldehyde-3-phosphate | Glyceraldehyde3-phosphate + Sedoheptulose7-phosphate ⇌ ribose-5-phosphate + D-Xylulose5-phosphate | cytosol | 2.2.1.1 | TBhypo9906_CDS_1497 or TBhypo9906_CDS_1498 | -
rxn00772_c: ATP:D-ribose 5-phosphotransferase | ATP + D-Ribose ⇌ ADP + ribose-5-phosphate | cytosol | 2.7.1.15 | TBhypo9906_CDS_1506 | -
rxn01987_c: Deoxyribokinase | ADP + deoxyribose-5-phosphate ⇌ ATP + Thyminose | cytosol | 2.7.1.15 | TBhypo9906_CDS_1506 | -